Burkholderia cepacia R1808 SEED model (ModelSEED/ProjectNotebooks): Reactions with no subsystem (part 3 of 11)
Organism: Burkholderia cepacia
972 reactions and 588 genes.

reaction | equation | compartment | EC | gene rule | PMID
rxn12844: Gly-Cys aminopeptidase | H2O + Gly-Cys ⇌ Glycine + L-Cysteine | cytosol | 3.4.11.2 | peg.2598 or peg.3245 or peg.4295 or peg.4680 or peg.5717 | -
rxn12846: Gly-Phe aminopeptidase | H2O + Gly-Phe ⇌ Glycine + L-Phenylalanine | cytosol | 3.4.11.2 | peg.2598 or peg.3245 or peg.4295 or peg.4680 or peg.5717 | -
rxn12637: aminopeptidase | H2O + gly-asp-L ⇌ Glycine + L-Aspartate | cytosol | 3.4.11.2 | peg.2598 or peg.3245 or peg.4295 or peg.4680 or peg.5717 | -
rxn12634: aminopeptidase | H2O + gly-glu-L ⇌ L-Glutamate + Glycine | cytosol | - | peg.2598 or peg.3245 or peg.4295 or peg.4680 or peg.5717 | -
rxn01204: 4-Aminobutanoate:2-oxoglutarate aminotransferase | 2-Oxoglutarate + GABA ⇌ L-Glutamate + 4-Oxobutanoate | cytosol | 2.6.1.19 | peg.2015 or peg.4891 | -
rxn00350: glutathione hydralase (periplasmic) | H2O + GSH ⇌ L-Glutamate + Cys-Gly | cytosol | 2.3.2.2 | peg.2440 or peg.2975 or peg.3215 or peg.4072 or peg.5470 | -
rxn02791: (5-Glutamyl)-peptide:amino-acid 5-glutamyltransferase | L-Glutamate + L-3-Cyanoalanine ⇌ H2O + gamma-Glutamyl-beta-cyanoalanine | cytosol | 2.3.2.2 | peg.2440 or peg.2975 or peg.3215 or peg.4072 or peg.5470 | -
rxn12640: aminopeptidase | H2O + ala-L-glu-L ⇌ L-Glutamate + L-Alanine | cytosol | - | peg.2598 or peg.3245 or peg.4295 or peg.4680 or peg.5717 | -
rxn02792: (5-Glutamyl)-peptide:amino-acid 5-glutamyltransferase | L-Glutamate + H+ + L-3-Cyanoalanine → H2O + CO2 + gamma-Glutamyl-3-aminopropiononitrile | cytosol | 2.3.2.2 | peg.2440 or peg.2975 or peg.3215 or peg.4072 or peg.5470 | -
rxn02339: 4-Hydroxy-L-glutamate:2-oxoglutarate aminotransferase | 2-Oxoglutarate + 4-Hydroxy-L-glutamate ⇌ L-Glutamate + 4-Hydroxy-2-oxoglutarate | cytosol | 2.6.1.23 | peg.2080 or peg.3023 or peg.4752 or peg.5238 or peg.7196 | -
rxn01210: 10-Formyltetrahydrofolate:L-glutamate ligase (ADP-forming) | ATP + L-Glutamate + 10-Formyltetrahydrofolate → ADP + Phosphate + H+ + 10-Formyl-THF-L-glutamate | cytosol | 6.3.2.12 | peg.1840 | -
rxn12636: aminopeptidase | H2O + H+ + met-L-ala-L ⇌ L-Alanine + L-Methionine | cytosol | - | peg.2598 or peg.3245 or peg.4295 or peg.4680 or peg.5717 | -
rxn12644: aminopeptidase | H2O + ala-L-Thr-L ⇌ L-Alanine + L-Threonine | cytosol | 3.4.11.2 | peg.2598 or peg.3245 or peg.4295 or peg.4680 or peg.5717 | -
rxn12642: aminopeptidase | H2O + Ala-His ⇌ L-Alanine + L-Histidine | cytosol | 3.4.11.2 | peg.2598 or peg.3245 or peg.4295 or peg.4680 or peg.5717 | -
rxn02875: N-Acetylmuramoyl-Ala amidohydrolase | H2O + N-Acetylmuramoyl-Ala ⇌ L-Alanine + N-Acetyl-D-muramoate | cytosol | 3.5.1.28 | peg.3136 | -
rxn12639: aminopeptidase | H2O + Ala-Gln ⇌ L-Alanine + L-Glutamine | cytosol | 3.4.11.2 | peg.2598 or peg.3245 or peg.4295 or peg.4680 or peg.5717 | -
rxn02286: UDP-N-acetylmuramate:L-alanine ligase (ADP-forming) | ATP + L-Alanine + UDP-MurNAc → ADP + Phosphate + H+ + UDP-N-acetylmuramoyl-L-alanine | cytosol | 6.3.2.8 | peg.5386 | -
rxn02008: UDP-N-acetylmuramoyl-L-alanine:D-glutamate ligase(ADP-forming) | ATP + D-Glutamate + UDP-N-acetylmuramoyl-L-alanine → ADP + Phosphate + H+ + UDP-N-acetylmuramoyl-L-alanyl-D-glutamate | cytosol | 6.3.2.9 | peg.5389 | -
rxn02900: (2-Aminoethyl)phosphonate:pyruvate aminotransferase | Pyruvate + Ciliatine ⇌ L-Alanine + Phosphonoacetaldehyde | cytosol | 2.6.1.37 | peg.2055 or peg.3280 | -
rxn12643: aminopeptidase | H2O + Ala-Leu ⇌ L-Alanine + L-Leucine | cytosol | 3.4.11.2 | peg.2598 or peg.3245 or peg.4295 or peg.4680 or peg.5717 | -
rxn12641: aminopeptidase | H2O + L-alanylglycine ⇌ Glycine + L-Alanine | cytosol | 3.4.13.18 | peg.2598 or peg.3245 or peg.4295 or peg.4680 or peg.5717 | -
rxn12645: aminopeptidase | H2O + gly-asn-L ⇌ Glycine + L-Asparagine | cytosol | 3.4.11.2 | peg.2598 or peg.3245 or peg.4295 or peg.4680 or peg.5717 | -
rxn12847: Gly-Try aminopeptidase | H2O + Gly-Tyr ⇌ Glycine + L-Tyrosine | cytosol | 3.4.11.2 | peg.2598 or peg.3245 or peg.4295 or peg.4680 or peg.5717 | -
rxn05735: aldehyde dehydrogenase (aminoacetaldehyde, NAD) | H2O + NAD + Aminoacetaldehyde ⇌ NADH + Glycine + 2 H+ | cytosol | - | peg.1079 or peg.2828 or peg.3985 or peg.4738 or peg.5050 | -
rxn12845: Gly-Leu aminopeptidase | H2O + Gly-Leu ⇌ Glycine + L-Leucine | cytosol | 3.4.11.2 | peg.2598 or peg.3245 or peg.4295 or peg.4680 or peg.5717 | -
rxn12635: aminopeptidase | H2O + Gly-Met ⇌ Glycine + L-Methionine | cytosol | 3.4.11.2 | peg.2598 or peg.3245 or peg.4295 or peg.4680 or peg.5717 | -
rxn00650: membrane alanyl aminopeptidase | H2O + Cys-Gly ⇌ Glycine + L-Cysteine | cytosol | 3.4.11.2 | peg.2598 or peg.3245 or peg.4295 or peg.4680 or peg.5717 | -
rxn12646: aminopeptidase | H2O + Gly-Gln ⇌ Glycine + L-Glutamine | cytosol | 3.4.13.18 | peg.2598 or peg.3245 or peg.4295 or peg.4680 or peg.5717 | -
rxn00269: Aminoacetic acid:oxygen oxidoreductase (deaminating) | H2O + O2 + Glycine → NH3 + H2O2 + Glyoxalate | cytosol | 1.4.3.3 | peg.5226 | -
rxn05582: glycine transport in/out via proton symport | Glycine [extracellular] + H+ [extracellular] ⇌ Glycine [cytosol] + H+ [cytosol] | several | 2.A.3.1.- | BIOLOG GAP FILLING | -
rxn00414: Carbon-dioxide:L-glutamine amido-ligase (ADP-forming, | H2O + 2 ATP + L-Glutamine + H2CO3 → 2 ADP + Phosphate + L-Glutamate + H+ + Carbamoylphosphate | cytosol | 6.3.5.5 | peg.4245 and peg.4247 | -
rxn01018: Carbamoyl-phosphate:L-aspartate carbamoyltransferase | L-Aspartate + Carbamoylphosphate → Phosphate + 2 H+ + N-Carbamoyl-L-aspartate | cytosol | 2.1.3.2 | peg.1707 or peg.2946 | -
rxn01465: (S)-Dihydroorotate amidohydrolase | H2O + S-Dihydroorotate ⇌ H+ + N-Carbamoyl-L-aspartate | cytosol | 3.5.2.3 | peg.1708 or peg.3755 | -
rxn00566: L-Cysteine L-homocysteine-lyase (deaminating) | H2O + L-Cysteine → NH3 + Pyruvate + H2S | cytosol | 4.4.1.1 | peg.1423 | -
rxn05226: Glucose-phosphotransferase (PTS) system | D-Glucose [extracellular] + Phosphoenolpyruvate [cytosol] ⇌ Pyruvate [cytosol] + D-glucose-6-phosphate [cytosol] | several | 2.7.1.69 | peg.4021 | -
rxn08291: D-Amino acid dehydrogenase | H2O + FAD + D-Alanine ⇌ NH3 + Pyruvate + FADH2 | cytosol | 1.4.99.1 | peg.2547 or peg.7204 | -
rxn05485: N-Acetyl-D-glucosamine transport via PEP:Pyr PTS | Phosphoenolpyruvate [cytosol] + N-Acetyl-D-glucosamine [extracellular] ⇌ Pyruvate [cytosol] + N-Acetyl-D-glucosamine 6-phosphate [cytosol] | several | - | peg.4020 | -
rxn05469: Pyruvate transport via proton symport | Pyruvate [extracellular] + H+ [extracellular] ⇌ Pyruvate [cytosol] + H+ [cytosol] | several | - | BIOLOG GAP FILLING | -
rxn01977: alpha-D-Glucose 6-phosphate ketol-isomerase | D-glucose-6-phosphate ⇌ beta-D-Glucose 6-phosphate | cytosol | 5.1.3.15 | peg.6060 | -
rxn00704: alpha-D-Glucose 1-phosphate 1,6-phosphomutase | Glucose-1-phosphate ⇌ D-glucose-6-phosphate | cytosol | 5.4.2.2 | GAP FILLING | -
rxn12575: D-Glucose 6-phosphate transport via proton symport | H+ [extracellular] + D-glucose-6-phosphate [extracellular] ⇌ H+ [cytosol] + D-glucose-6-phosphate [cytosol] | several | - | BIOLOG GAP FILLING | -
rxn09310: thiazole phosphate synthesis | ATP + L-Tyrosine + L-Cysteine + 1-deoxy-D-xylulose5-phosphate → H2O + CO2 + PPi + AMP + L-Alanine + 4-Methyl-5--2-phosphoethyl-thiazole + 4-Hydroxy-benzylalcohol | cytosol | - | (peg.154 and peg.5227 and peg.5228) or (peg.3341 and peg.5227 and peg.5228) | -
rxn12633: aminopeptidase | H2O + ala-L-asp-L ⇌ L-Alanine + L-Aspartate | cytosol | 3.4.11.2 | peg.2598 or peg.3245 or peg.4295 or peg.4680 or peg.5717 | -
rxn05496: L-alanine transport in via proton symport | L-Alanine [extracellular] + H+ [extracellular] ⇌ L-Alanine [cytosol] + H+ [cytosol] | several | - | BIOLOG GAP FILLING | -
rxn00262: L-Aspartic acid:oxygen oxidoreductase (deaminating) | H2O + O2 + L-Aspartate → NH3 + H2O2 + Oxaloacetate | cytosol | 1.4.3.2 | peg.4328 | -
rxn12376: transport of 4-hydroxybenzyl alcohol [extraorganism-cytosol](passive) | 4-Hydroxy-benzylalcohol [extracellular] ⇌ 4-Hydroxy-benzylalcohol [cytosol] | several | - | GAP FILLING | -
rxn09690: L-cysteine reversible transport via proton symport | H+ [extracellular] + L-Cysteine [extracellular] ⇌ H+ [cytosol] + L-Cysteine [cytosol] | several | - | BIOLOG GAP FILLING | -
rxn06077: L-methionine:oxidized-thioredoxin S-oxidoreductase | H2O + L-Methionine + trdox ⇌ L-Methionine S-oxide + trdrd | cytosol | 1.8.4.13 | peg.4448 or peg.6440 | -
rxn06076: 2'-Deoxycytidine diphosphate:oxidized-thioredoxin 2'-oxidoreductase | CDP + trdrd → H2O + dCDP + trdox | cytosol | 1.17.4.1 | peg.3682 or peg.3683 | -
rxn05233: Ribonucleotide reductase: GDP | GDP + trdrd → H2O + dGDP + trdox | cytosol | 1.17.4.1 | peg.3682 or peg.3683 | -
rxn01353: ATP:nucleoside-diphosphate phosphatransferase | ATP + dGDP ⇌ ADP + dGTP | cytosol | 2.7.4.6 | peg.1391 | -